Peptidoglycan biosynthesis in an organism or community that the file does not name
Subsystem of bin80.mdl (vicru93/Community-scale-metabolic-modelling-in-AD), a genome-scale metabolic model of an organism or community that the file does not name. It holds 6 reactions and 6 genes.
The model file names no subsystems; reactions are grouped by the subsystem or pathway that their identifiers have in BiGG, VMH, KEGG or MetaCyc, so a group may be only a fragment of its pathway.

- ATP + Ala-Ala + UDP-N-acetylmuramoyl-L-alanyl-gamma-D-glutamyl-L-lysine → ADP + Phosphate + H+ + UDPMurAc(oyl-L-Ala-D-gamma-Glu-L-Lys-D-Ala-D-Ala) in the cytosol. UDP-N-acetylmuramoyl-L-alanyl-D-glutamyl-L-lysine:alanyl-D-alanine (EC 6.3.2.10), encoded by bin80.fa_assembly.RAST.CDS.709_mRNA and bin80.fa_assembly.RAST.CDS.709. Rhea 16086; KEGG R04573.
- Undecaprenylphosphate + UDPMurAc(oyl-L-Ala-D-gamma-Glu-L-Lys-D-Ala-D-Ala) ⇌ UMP + MurAc(oyl-L-Ala-D-gamma-Glu-L-Lys-D-Ala-D-Ala)-diphospho- undecaprenol in the cytosol. UDPMurAc(oyl-L-Ala-D-gamma-Glu-L-Lys-D-Ala-D-Ala):undecaprenyl-phosphate phospho-N-acetylmuramoyl-pentapeptide-transferase (EC 2.7.8.13), encoded by bin80.fa_assembly.RAST.CDS.931 and bin80.fa_assembly.RAST.CDS.931_mRNA. KEGG R05629; MetaNetX MNXR109724, MNXR132731.
- Undecaprenylphosphate + UDP-N-acetylmuramoyl-L-alanyl-D-glutamyl-6-carboxy-L-lysyl-D-alanyl- D-alanine ⇌ UMP + Undecaprenyl-diphospho-N-acetylmuramoyl-L-alanyl-D-glutamyl-meso-2-6-diaminopimeloyl-D-alanyl-D-alanine in the cytosol. UDP-N-acetylmuramoyl-L-alanyl-gamma-D-glutamyl-meso-2,6-diaminopimeloyl-D-alanyl-D-alanine:undecaprenyl-phosphate phospho-N-acetylmuramoyl-pentapeptide-transferase (EC 2.7.8.13), encoded by bin80.fa_assembly.RAST.CDS.931 and bin80.fa_assembly.RAST.CDS.931_mRNA. Rhea 28389, 28387; KEGG R05630; MetaNetX MNXR142080, MNXR139385.
- UDP-N-acetylglucosamine + Undecaprenyl-diphospho-N-acetylmuramoyl-L-alanyl-D-glutamyl-meso-2-6-diaminopimeloyl-D-alanyl-D-alanine ⇌ UDP + Undecaprenyl-diphospho-N-acetylmuramoyl--N-acetylglucosamine-L-ala-D-glu-meso-2-6-diaminopimeloyl-D-ala-D-ala in the cytosol. UDP-N-acetyl-D-glucosamine:undecaprenyl-diphospho-N-acetylmuramoyl-L-alanyl-gamma-D-glutamyl-meso-2,6-diaminopimeloyl-D-alanyl-D-alanine 4-beta-N-acetylglucosaminlytransferase (EC 2.4.1.227), encoded by bin80.fa_assembly.RAST.CDS.735 and bin80.fa_assembly.RAST.CDS.735_mRNA. Rhea 31230; KEGG R05032; MetaNetX MNXR105037, MNXR139325.
- UDP-N-acetylglucosamine + MurAc(oyl-L-Ala-D-gamma-Glu-L-Lys-D-Ala-D-Ala)-diphospho- undecaprenol ⇌ UDP + Undecaprenyl-diphospho-N-acetylmuramoyl-(N-acetylglucosamine)-L-alanyl-gamma-D-glutamyl-L-lysyl-D-alanyl-D-alanine in the cytosol. UDP-N-acetyl-D-glucosamine:N-acetyl-alpha-D-muramyl(oyl-L-Ala-gamma-D-Glu-L-Lys-D-Ala-D-Ala)-diphosphoundecaprenol 4-beta-N-acetylglucosaminlytransferase (EC 2.4.1.227), encoded by bin80.fa_assembly.RAST.CDS.735 and bin80.fa_assembly.RAST.CDS.735_mRNA. Rhea 23195; KEGG R05662; MetaNetX MNXR105036.
- H2O + Bactoprenyl diphosphate → Phosphate + 2 H+ + Undecaprenylphosphate in the cytosol. Undecaprenyl-diphosphate phosphohydrolase (EC 3.6.1.27), no gene assigned. Rhea 28095, 28097; KEGG R05627; MetaNetX MNXR134586, MNXR109723.

Genes: bin80.fa_assembly.RAST.CDS.735, bin80.fa_assembly.RAST.CDS.735_mRNA, bin80.fa_assembly.RAST.CDS.931, bin80.fa_assembly.RAST.CDS.931_mRNA, bin80.fa_assembly.RAST.CDS.709_mRNA, bin80.fa_assembly.RAST.CDS.709